471189.9 (emmamglass/ProbioticsAndWomensHealth): Purine metabolism
Organism: Gordonibacter pamelaeae
79 reactions and 96 genes.
The model file names no subsystems; reactions are grouped by the subsystem or pathway that their identifiers have in BiGG, VMH, KEGG or MetaCyc, so a group may be only a fragment of its pathway.
Gene identifiers with a prefix, such as brc:BCCGELA001_32535, appear to be sequence matches in KEGG and can belong to other species.

1. Sulfate Adenylyltransferase, EC 2.7.7.4
   APS + PPi → Sulfate + ATP  (cytosol)
   Genes: brc:BCCGELA001_32535 or ssam:E3D00_04020 or actp:B6G06_02445 or taz:TREAZ_1731 or pmob:HG718_01310 or ocm:CBP12_04055 or aol:S58_11700

2. Adenylylsulfate Kinase, EC 2.7.1.25
   ATP + APS ⇌ 3-phosphoadenylylsulfate + ADP + H+  (cytosol)
   Genes: brc:BCCGELA001_32535 or ssam:E3D00_04020 or taz:TREAZ_1731 or pmob:HG718_01310 or ocm:CBP12_04055 or aol:S58_11700

3. 5'-Nucleotidase, EC 3.1.3.5
   H2O + AMP → Adenosine + Phosphate  (cytosol)
   Genes: emt:CPZ25_014430 or bih:BIP78_1623 or gpa:GPA_27650 or grc:GI584_21575

4. Purine Nucleoside Phosphorylase, EC 2.4.2.1
   Phosphate + Adenosine ⇌ Adenine + Ribose 1-phosphate  (cytosol)
   Genes: gpa:GPA_02400

5. Adenine aminohydrolase, EC 3.5.4.2
   Adenine + H2O + H+ ⇌ HYXN + NH3  (cytosol)
   Genes: awo:Awo_c23100

6. Hypoxanthine Phosphoribosyltransferase, EC 2.4.2.8
   PRPP + HYXN → PPi + H+ + IMP  (cytosol)
   Genes: ele:Elen_2897

7. 5'-AMP nucleotidase, EC 3.1.3.5, 3.1.3.99
   IMP + H2O ⇌ Inosine + Phosphate  (cytosol)
   Genes: emt:CPZ25_014430 or bih:BIP78_1623 or gpa:GPA_27650 or grc:GI584_21575

8. IMP dehydrogenase, EC 1.1.1.205
   H2O + NAD + IMP ⇌ NADH + H+ + XMP  (cytosol)
   Genes: ele:Elen_0407 or mja:MJ_1616 or smiz:4412673_01320 or cau:Caur_0616 or tbs:A3L01_00035 or halp:DOS48_04445

9. Xanthosine 5'-Phosphate Phosphohydrolase, EC 3.1.3.5
   XMP + H2O → Xanthosine + Phosphate  (cytosol)
   Genes: emt:CPZ25_014430 or bih:BIP78_1623 or gpa:GPA_27650 or grc:GI584_21575

10. Gmp Synthetase, EC 6.3.4.1, 6.3.5.2
   ATP + NH3 + XMP → PPi + AMP + 3 H+ + GMP  (cytosol)
   Genes: gpa:GPA_31180 or chv:CHELV3228_0390 or ele:Elen_0942

11. 5'-AMP nucleotidase, EC 3.1.3.5
   GMP + H2O ⇌ Guanosine + Phosphate  (cytosol)
   Genes: emt:CPZ25_014430 or bih:BIP78_1623 or gpa:GPA_27650 or grc:GI584_21575

12. Guanylate Kinase, EC 2.7.4.8
   ATP + H+ + GMP ⇌ ADP + GDP  (cytosol)
   Genes: ele:Elen_1660 or pvs:A1sIA79_03360

13. GMP synthase, EC 6.3.5.2
   H2O + ATP + L-Glutamine + XMP → PPi + AMP + L-Glutamate + 3 H+ + GMP  (cytosol)
   Genes: gpa:GPA_31180 or chv:CHELV3228_0390 or ele:Elen_0942

14. ADENYLOSUCCINATE-SYNTHASE-RXN, EC 6.3.4.4
   GTP + L-Aspartate + IMP → Phosphate + GDP + 2 H+ + Adenylosuccinate  (cytosol)
   Genes: gpa:GPA_12460

15. 6-N-(1,2-dicarboxyethyl)AMP AMP-lyase, EC 4.3.2.2
   Adenylosuccinate ⇌ AMP + Fumarate  (cytosol)
   Genes: ele:Elen_0256

16. 6-N-(1,2-Dicarboxyethyl)Amp Amp-Lyase, EC 4.3.2.2
   SAICAR ⇌ Fumarate + AICAR  (cytosol)
   Genes: ele:Elen_0256

17. 10-Formyltetrahydrofolate:5'-phosphoribosyl-5-amino-4-, EC 2.1.2.3
   10-Formyltetrahydrofolate + AICAR ⇌ FAICAR + Tetrahydrofolate  (cytosol)
   Genes: ele:Elen_0728

18. Phosphoribosylglycinamide Formyltransferase, EC 2.1.2.2
   10-Formyltetrahydrofolate + GAR ⇌ H+ + Tetrahydrofolate + N-Formyl-GAR  (cytosol)
   Genes: gpa:GPA_20380

19. Phosphoribosylformylglycinamidine Synthase, EC 6.3.5.3
   H2O + ATP + L-Glutamine + N-Formyl-GAR → ADP + Phosphate + L-Glutamate + H+ + 5'-Phosphoribosylformylglycinamidine  (cytosol)
   Genes: ele:Elen_0262 or hco:LOKO_01542

20. Phosphoribosylformylglycinamidine Cyclo-Ligase, EC 6.3.3.1
   5'-Phosphoribosylformylglycinamidine + ATP ⇌ AIR + ADP + Phosphate + H+  (cytosol)
   Genes: bpro:PMF13cell1_05378 or ruk:A4V00_16220 or eyy:EGYY_07500 or clt:CM240_2724

21. IMP 1,2-hydrolase (decyclizing), EC 2.1.2.3, 3.5.4.10
   FAICAR → H2O + IMP  (cytosol)
   Genes: ele:Elen_0728

22. Hypoxanthine:Nad+ Oxidoreductase, EC 1.17.1.4
   H2O + NAD + HYXN ⇌ NADH + H+ + XAN  (cytosol)
   Genes: bsu:BSU32510

23. Xmp:Pyrophosphate Phosphoribosyltransferase, EC 2.4.2.22, 2.4.2.8
   XAN + PRPP → PPi + H+ + XMP  (cytosol)
   Genes: ele:Elen_2897 or eyy:EGYY_26740

24. Xanthine Dehydrogenase, EC 1.1.1.204, 1.17.1.4
   H2O + NAD + XAN ⇌ NADH + H+ + Urate  (cytosol)
   Genes: bsu:BSU32510

25. Urate,Nadh:Oxygen Oxidoreductase (5-Hydroxyisourate Forming), EC 1.14.13.113
   Urate + NADH + O2 + H+ → 5-Hydroxyisourate + H2O + NAD  (cytosol)
   Genes: kgy:EHF36_08190

26. Xanthosine:Orthophosphate Ribosyltransferase, EC 2.4.2.-, 2.4.2.1
   XAN + Ribose 1-phosphate → Phosphate + Xanthosine  (cytosol)
   Genes: gpa:GPA_02400

27. Inosine:Phosphate Alpha-D-Ribosyltransferase, EC 2.4.2.1, 2.4.2.15
   HYXN + Ribose 1-phosphate → Phosphate + Inosine  (cytosol)
   Genes: gpa:GPA_02400

28. Deoxyinosine:orthophosphate ribosyltransferase, EC 2.4.2.1, 2.4.2.4
   HYXN + deoxyribose-1-phosphate → Deoxyinosine + Phosphate  (cytosol)
   Genes: gpa:GPA_02400

29. ADENPRIBOSYLTRAN-RXN, EC 2.4.2.7, 2.4.2.8
   PRPP + Adenine → PPi + AMP + H+  (cytosol)
   Genes: ele:Elen_2897 or syf:Synpcc7942_2454

30. Deoxyadenosine:orthophosphate ribosyltransferase, EC 2.4.2.1
   Adenine + deoxyribose-1-phosphate → Phosphate + Deoxyadenosine  (cytosol)
   Genes: gpa:GPA_02400

31. Purine Nucleoside Phosphorylase, EC 2.4.2.1, 2.4.2.15
   Guanine + Ribose 1-phosphate → Phosphate + Guanosine  (cytosol)
   Genes: gpa:GPA_02400

32. 2'-Deoxyadenosine 5'-monophosphate phosphohydrolase, EC 3.1.3.5
   dAMP + H2O → Deoxyadenosine + Phosphate  (cytosol)
   Genes: emt:CPZ25_014430 or bih:BIP78_1623 or gpa:GPA_27650 or grc:GI584_21575

33. 2'-Deoxyguanosine 5'-diphosphate:oxidized-thioredoxin, EC 1.17.4.1
   GDP + trdrd ⇌ dGDP + H2O + trdox  (cytosol)
   Genes: saf:SULAZ_0115 or mkr:MKOR_38700 or mtp:Mthe_1314

34. Dgmp Phosphotransferase, EC 2.7.4.12, 2.7.4.8
   ATP + H+ + dGMP ⇌ ADP + dGDP  (cytosol)
   Genes: ele:Elen_1660 or pvs:A1sIA79_03360

35. Dgdp Phosphotransferase, EC 2.7.4.6
   ATP + dGDP ⇌ ADP + dGTP  (cytosol)
   Genes: gpa:GPA_23150

36. dGTP triphosphohydrolase, EC 3.1.5.1
   dGTP + H2O ⇌ Deoxyguanosine + H+ + Triphosphate  (cytosol)
   Genes: gpa:GPA_29010 or gpa:GPA_05670

37. 2'-Deoxyguanosine 5'-triphosphate diphosphohydrolase, EC 3.6.1.-, 3.6.1.19
   H2O + dGTP → PPi + 2 H+ + dGMP  (cytosol)
   Genes: ele:Elen_1954

38. 2'-Deoxyguanosine 5'-monophosphate phosphohydrolase, EC 3.1.3.5
   dGMP + H2O → Deoxyguanosine + Phosphate  (cytosol)
   Genes: emt:CPZ25_014430 or bih:BIP78_1623 or gpa:GPA_27650 or grc:GI584_21575

39. dATP:pyruvate O2-phosphotransferase, EC 2.7.1.40
   Phosphoenolpyruvate + H+ + dGDP ⇌ Pyruvate + dGTP  (cytosol)
   Genes: ele:Elen_1115

40. GTP:pyruvate 2-O-phosphotransferase, EC 2.7.1.40
   GDP + Phosphoenolpyruvate + H+ ⇌ Pyruvate + GTP  (cytosol)
   Genes: ele:Elen_1115

41. dATP:pyruvate 2-O-phosphotransferase, EC 2.7.1.40
   Phosphoenolpyruvate + H+ + dADP ⇌ Pyruvate + dATP  (cytosol)
   Genes: ele:Elen_1115

42. Dadp Phosphotransferase, EC 2.7.4.6
   ATP + dADP ⇌ dATP + ADP  (cytosol)
   Genes: gpa:GPA_23150

43. 2'-Deoxyadenosine 5'-diphosphate:oxidized-thioredoxin, EC 1.17.4.1
   ADP + trdrd ⇌ dADP + H2O + trdox  (cytosol)
   Genes: saf:SULAZ_0115 or mkr:MKOR_38700 or mtp:Mthe_1314

44. Atp:Damp Phosphotransferase, EC 2.7.4.11, 2.7.4.3
   ATP + H+ + dAMP ⇌ ADP + dADP  (cytosol)
   Genes: gpa:GPA_21760

45. ATP:carbamate phosphotransferase, EC 2.7.2.2
   ADP + 2 H+ + Carbamoylphosphate → ATP + CO2 + NH3  (cytosol)
   Genes: gpa:GPA_02920

46. Diphosphate 5-Phospho-Alpha-D-Ribosyltransferase, EC 2.4.2.22, 2.4.2.7, 2.4.2.8
   Guanine + PRPP → PPi + H+ + GMP  (cytosol)
   Genes: ele:Elen_2897 or eyy:EGYY_26740 or syf:Synpcc7942_2454

47. 3.6.4.9-RXN, EC 3.6.1.15, 3.6.1.3, 3.6.1.5
   H2O + ATP → ADP + Phosphate + H+  (cytosol)
   Genes: slp:Slip_1662 or cbv:U729_1694 or saf:SULAZ_1426 or llu:AKJ09_10523 or bof:FQV39_29755 or eyy:EGYY_14850 or aaxa:NCTC10138_00241 or ele:Elen_1553 or ele:Elen_0568 or amih:CO731_03398 or dvl:Dvul_0060

48. APS:ATP adenylyltransferase, EC 2.7.7.53
   ATP + APS → AppppA + Sulfate + H+  (cytosol)
   Genes: mdu:MDUV_43190 or suli:C1J05_04215

49. P1,P4-Bis(5'-Adenosyl)-Tetraphosphate Adenylohydrolase, EC 3.6.1.17, 3.6.1.61
   H2O + AppppA ⇌ ATP + AMP + H+  (cytosol)
   Genes: mbg:BN140_2478

50. ADP:ATP adenylyltransferase, EC 2.7.7.53
   ATP + ADP → Phosphate + H+ + AppppA  (cytosol)
   Genes: mdu:MDUV_43190 or suli:C1J05_04215

51. Adp-Ribose Pyrophosphatase, EC 3.6.1.-, 3.6.1.13, 3.6.1.21
   ADPribose + H2O → AMP + 2 H+ + ribose-5-phosphate  (cytosol)
   Genes: ele:Elen_0389

52. Phosphoribosylaminoimidazole-Succinocarboxamide Synthetase, EC 6.3.2.6
   5'-Phosphoribosyl-4-carboxy-5-aminoimidazole + ATP + L-Aspartate → SAICAR + ADP + Phosphate + 2 H+  (cytosol)
   Genes: mik:FOE78_19025 or gpa:GPA_11350

53. Adenylate Cyclase, Nucleus, EC 4.6.1.1
   ATP → cAMP + PPi + H+  (cytosol)
   Genes: lfs:HFV01_24045 or len:LEP3755_10520 or arp:NIES39_E02730 or gba:J421_5846 or dfe:Dfer_0962 or bof:FQV39_14950 or fre:Franean1_6440 or aba:Acid345_2395 or rhz:RHPLAN_22740 or dsl:Dacsa_1495 or rhl:LPU83_pLPU83d0820 or hau:Haur_2161 or age:AA314_08633 or noh:G5V57_28390 or rga:RGR602_CH00817 or dba:Dbac_0632 or ter:Tery_3412 or dpr:Despr_0723 or rpj:N234_08345

54. Adenosine 3',5'-Phosphate 5'-Nucleotidohydrolase, Nucleus, EC 3.1.4.17, 3.1.4.53
   H2O + cAMP → AMP + H+  (cytosol)
   Genes: fsy:FsymDg_3445 or eio:H9L01_08020 or pms:KNP414_00737

55. Guanylate Cyclase, Nucleus, EC 4.6.1.1, 4.6.1.2
   GTP → cGMP + PPi + H+  (cytosol)
   Genes: lfs:HFV01_24045 or len:LEP3755_10520 or arp:NIES39_E02730 or gba:J421_5846 or dfe:Dfer_0962 or bof:FQV39_14950 or fre:Franean1_6440 or aba:Acid345_2395 or rhz:RHPLAN_22740 or dsl:Dacsa_1495 or rhl:LPU83_pLPU83d0820 or hau:Haur_2161 or age:AA314_08633 or noh:G5V57_28390 or rga:RGR602_CH00817 or dba:Dbac_0632 or ter:Tery_3412 or dpr:Despr_0723 or rpj:N234_08345

56. Gtp Diphosphokinase, EC 2.7.6.5
   ATP + GTP ⇌ AMP + 2 H+ + Guanosine 5'-triphosphate,3'-diphosphate  (cytosol)
   Genes: gpa:GPA_09220 or gpa:GPA_26340

57. Guanosine-5'-Triphosphate,3'-Diphosphate Pyrophosphatase, EC 3.6.1.11, 3.6.1.40
   Guanosine 5'-triphosphate,3'-diphosphate + H2O → Guanosine 3',5'-bis(diphosphate) + Phosphate + H+  (cytosol)
   Genes: gpa:GPA_15190 or gpa:GPA_18400

58. Guanosine-3',5'-bis(diphosphate) 3'-pyrophosphohydrolase, EC 3.1.7.2
   H2O + Guanosine 3',5'-bis(diphosphate) → PPi + GDP  (cytosol)
   Genes: gpa:GPA_09220

59. Glutamine Ribosylpyrophosphate 5-Phosphate Amidotransferase, EC 2.4.2.14
   H2O + L-Glutamine + PRPP → 5-Phosphoribosylamine + PPi + L-Glutamate + H+  (cytosol)
   Genes: ele:Elen_0724 or gpa:GPA_07030

60. Phosphoribosylglycinamide Synthetase, EC 6.3.4.13
   ATP + Glycine + 5-Phosphoribosylamine → ADP + Phosphate + H+ + GAR  (cytosol)
   Genes: gpa:GPA_12450

61. GTP diphosphohydrolase (diphosphate-forming), EC 3.6.1.19, 3.6.1.8
   H2O + GTP → PPi + 2 H+ + GMP  (cytosol)
   Genes: ele:Elen_1954 or amih:CO731_03398

62. ATP:IDP phosphotransferase, EC 2.7.4.6
   IDP + ATP ⇌ ADP + ITP  (cytosol)
   Genes: gpa:GPA_23150

63. Inosine 5'-triphosphate pyrophosphohydrolase, EC 3.6.1.-, 3.6.1.19, 3.6.1.8
   ITP + H2O → PPi + 2 H+ + IMP  (cytosol)
   Genes: ele:Elen_1954 or amih:CO731_03398

64. ATP:ADP phosphatransferase
   →
   Genes: gpa:GPA_23150 Closed in the default model.

65. Gdp Phosphotransferase, EC 2.7.4.6
   ATP + GDP ⇌ ADP + GTP  (cytosol)
   Genes: gpa:GPA_23150

66. Atp:Didp Phosphotransferase, EC 2.7.4.6
   dIDP + ATP ⇌ dITP + ADP  (cytosol)
   Genes: gpa:GPA_23150

67. 2'-Deoxyinosine-5'-triphosphate pyrophosphohydrolase, EC 3.6.1.-, 3.6.1.19
   dITP + H2O → dIMP + PPi + 2 H+  (cytosol)
   Genes: ele:Elen_1954

68. 5-carboxyamino-1-(5-phospho-D-ribosyl)imidazole carboxymutase, EC 5.4.99.18
   5'-Phosphoribosyl-4-carboxy-5-aminoimidazole → 5-phosphoribosyl-5-carboxyaminoimidazole + H+  (cytosol)
   Genes: gpa:GPA_12260

69. 2',3'-Cyclic GMP 3'-nucleotidohydrolase, EC 3.1.4.16
   2',3'-Cyclic GMP + H2O ⇌ Gp + H+  (cytosol)
   Genes: grc:GI584_21575

70. 3'-nucleotidase (GMP), EC 3.1.3.6
   H2O + Gp → Phosphate + Guanosine  (cytosol)
   Genes: grc:GI584_21575

71. 2',3'-Cyclic AMP 3'-nucleotidohydrolase, EC 3.1.4.16
   2',3'-Cyclic AMP + H2O ⇌ 3'-AMP + H+  (cytosol)
   Genes: grc:GI584_21575

72. 3'-Adenosine monophosphate phosphohydrolase, EC 3.1.3.6
   H2O + 3'-AMP → Phosphate + Adenosine  (cytosol)
   Genes: grc:GI584_21575

73. Deoxyguanosine:orthophosphate ribosyltransferase, EC 2.4.2.1, 2.4.2.4
   deoxyribose-1-phosphate + Guanine → Phosphate + Deoxyguanosine  (cytosol)
   Genes: gpa:GPA_02400

74. P1,P4-Bis(5'-nucleosyl)-tetraphosphate nucleotidohydrolase, EC 3.6.1.17
   XppppX + H2O → H+ + XMP + XTP  (cytosol)
   Genes: mbg:BN140_2478

75. XTP pyrophosphohydrolase, EC 3.6.1.-, 3.6.1.19, 3.6.1.66
   XTP + H2O → PPi + 2 H+ + XMP  (cytosol)
   Genes: ele:Elen_1954

76. Bis(5'-Nucleosyl)-Tetraphosphatase (Asymmetrical), EC 3.6.1.17
   GppppG + H2O → GTP + H+ + GMP  (cytosol)
   Genes: mbg:BN140_2478

77. ATP Pyrophosphatase, EC 3.6.1.8
   H2O + ATP → PPi + AMP + 2 H+  (cytosol)
   Genes: amih:CO731_03398

78. Adenylokinase, EC 2.7.4.3
   ATP + AMP + H+ ⇌ 2 ADP  (cytosol)
   Genes: gpa:GPA_21760

79. 1-(5'-Phosphoribosyl)-5-Amino-4-Imidazolecarboxamide:Pyrophosphate Phosphoribosyltransferase, EC 2.4.2.7
   5-Amino-4-imidazolecarboxyamide + PRPP → AICAR + PPi + H+  (cytosol)
   Genes: syf:Synpcc7942_2454

Genes: brc:BCCGELA001_32535, ssam:E3D00_04020, actp:B6G06_02445, taz:TREAZ_1731, pmob:HG718_01310, ocm:CBP12_04055, aol:S58_11700, gpa:GPA_20380, gpa:GPA_15190, gpa:GPA_18400, emt:CPZ25_014430, bih:BIP78_1623, gpa:GPA_27650, grc:GI584_21575, saf:SULAZ_0115, mkr:MKOR_38700, mtp:Mthe_1314, gpa:GPA_02920, awo:Awo_c23100, ele:Elen_2897, syf:Synpcc7942_2454, eyy:EGYY_26740, slp:Slip_1662, cbv:U729_1694, saf:SULAZ_1426, llu:AKJ09_10523, bof:FQV39_29755, eyy:EGYY_14850, aaxa:NCTC10138_00241, ele:Elen_1553, ele:Elen_0568, amih:CO731_03398, dvl:Dvul_0060, bpro:PMF13cell1_05378, ruk:A4V00_16220, eyy:EGYY_07500, clt:CM240_2724, mdu:MDUV_43190, suli:C1J05_04215, gpa:GPA_29010, gpa:GPA_05670, ele:Elen_0389, mik:FOE78_19025, gpa:GPA_11350, ele:Elen_1660, pvs:A1sIA79_03360, lfs:HFV01_24045, len:LEP3755_10520, arp:NIES39_E02730, gba:J421_5846, dfe:Dfer_0962, bof:FQV39_14950, fre:Franean1_6440, aba:Acid345_2395, rhz:RHPLAN_22740, dsl:Dacsa_1495, rhl:LPU83_pLPU83d0820, hau:Haur_2161, age:AA314_08633, noh:G5V57_28390, rga:RGR602_CH00817, dba:Dbac_0632, ter:Tery_3412, dpr:Despr_0723, rpj:N234_08345, gpa:GPA_09220, gpa:GPA_26340, ele:Elen_0724, gpa:GPA_07030, fsy:FsymDg_3445, eio:H9L01_08020, pms:KNP414_00737, ele:Elen_1954, gpa:GPA_23150, gpa:GPA_31180, chv:CHELV3228_0390, ele:Elen_0942, gpa:GPA_12260, kgy:EHF36_08190, ele:Elen_0262, hco:LOKO_01542, bsu:BSU32510, ele:Elen_0407, mja:MJ_1616, smiz:4412673_01320, cau:Caur_0616, tbs:A3L01_00035, halp:DOS48_04445, ele:Elen_0728, ele:Elen_1115, gpa:GPA_02400, mbg:BN140_2478, gpa:GPA_12450, gpa:GPA_21760, ele:Elen_0256, gpa:GPA_12460